Pathway: Acarbose and validamycin biosynthesis - Rhodococcus sp. WB1
KEGG pathway rhow00525
Organism: Rhodococcus sp. WB1 (Prokaryotes > Bacteria > Actinomycetota > Rhodococcus)
Projected from a reference pathway through KEGG orthologs, so not all of it need apply to this organism.
Class: Metabolism > Biosynthesis of other secondary metabolites

## Reactions
* D-Glucose 1-phosphate => dTDP-glucose. dTTP + D-Glucose 1-phosphate <=> Diphosphate + dTDP-glucose (R02328, EC 2.7.7.24). Catalysed by glucose-1-phosphate thymidylyltransferase: A4U64_23175.
* dTDP-glucose => dTDP-4-oxo-6-deoxy-D-glucose. dTDP-glucose <=> dTDP-4-oxo-6-deoxy-D-glucose + H2O (R06513, EC 4.2.1.46). Catalysed by dTDP-glucose 4,6-dehydratase: A4U64_23170.
